KBase model GCF_000024265.1: Glyoxylate and dicarboxylate metabolism
Organism: Eggerthella lenta DSM 2243
6 reactions and 27 genes.
The model file names no subsystems; reactions are grouped by the subsystem or pathway that their identifiers have in BiGG, VMH, KEGG or MetaCyc, so a group may be only a fragment of its pathway.

reaction | equation | compartment | EC | gene rule | PMID
rxn02168_c0: (3R)-3-Hydroxybutanoyl-CoA hydro-lyase | (R)-3-Hydroxybutanoyl-CoA <-> H2O + Crotonyl-CoA | cytosol | 4.2.1.55 | ELEN_RS15535 | -
rxn00245_c0: (R,R)-tartrate hydro-lyase (oxaloacetate-forming) | Tartrate -> H2O + Oxaloacetate | cytosol | 4.2.1.32 | ELEN_RS05690 | -
rxn05734_c0: aldehyde dehydrogenase (glyoxylate, NAD) | H2O + NAD + Glyoxalate <-> NADH + 2 H+ + Oxalate | cytosol | - | ELEN_RS12430 | -
rxn00006_c0: hydrogen-peroxide:hydrogen-peroxide oxidoreductase | 2 H2O2 -> 2 H2O + O2 | cytosol | 1.11.1.21, 1.11.1.6 | ELEN_RS00680 | -
rxn00371_c0: Formate:NAD+ oxidoreductase | NAD + Formate -> NADH + CO2 | cytosol | 1.17.1.9, 1.2.1.2 | (ELEN_RS08420 and ELEN_RS08415) or ELEN_RS10480 or (ELEN_RS02480 and ELEN_RS11970 and ELEN_RS15180 and ELEN_RS07945 and ELEN_RS02535 and ELEN_RS02555 and ELEN_RS12070 and ELEN_RS13785 and ELEN_RS15285 and ELEN_RS02355 and ELEN_RS05015 and ELEN_RS02500 and ELEN_RS09355 and ELEN_RS13860 and ELEN_RS03055 and ELEN_RS02575 and ELEN_RS11915) or (ELEN_RS08395 and ELEN_RS12290) | -
rxn00980_c0: 2-Phosphoglycolate phosphohydrolase | H2O + 2-Phosphoglycolate -> Phosphate + Glycolate | cytosol | 3.1.3.18 | ELEN_RS15450 | -

Genes: ELEN_RS15535, ELEN_RS05690, ELEN_RS12430, ELEN_RS00680, ELEN_RS08420, ELEN_RS08415, ELEN_RS10480, ELEN_RS02480, ELEN_RS11970, ELEN_RS15180, ELEN_RS07945, ELEN_RS02535, ELEN_RS02555, ELEN_RS12070, ELEN_RS13785, ELEN_RS15285, ELEN_RS02355, ELEN_RS05015, ELEN_RS02500, ELEN_RS09355, ELEN_RS13860, ELEN_RS03055, ELEN_RS02575, ELEN_RS11915, ELEN_RS08395, ELEN_RS12290, ELEN_RS15450